One subsystem of AGORA 1.03 Eubacterium rectale ATCC 33656, a genome-scale metabolic model of Eubacterium rectale ATCC 33656: 3 reactions and 2 genes.

1. Adenine Phosphoribosyltransferase, EC 2.4.2.7, 2.4.2.8
   Adenine + 5-Phospho-alpha-D-ribose 1-diphosphate → AMP + Diphosphate  (cytosol)
   Genes: 515619.16.peg.2220

2. Guanine Phosphoribosyltransferase, EC 2.4.2.22, 2.4.2.7, 2.4.2.8
   Guanine + 5-Phospho-alpha-D-ribose 1-diphosphate → GMP + Diphosphate  (cytosol)
   Genes: 515619.16.peg.482

3. Hypoxanthine Phosphoribosyltransferase (Hypoxanthine), EC 2.4.2.8
   Hypoxanthine + 5-Phospho-alpha-D-ribose 1-diphosphate → IMP + Diphosphate  (cytosol)
   Genes: 515619.16.peg.482

Subsystem: Nucleotide salvage pathway